Cardiolipin Biosynthesis CL(16:0/i-16:0/i-18:0/i-21:0) (SMP0208693)

Organism: Homo sapiens
Category: Metabolic

Description
Cardiolipin (CL) is an important component of the inner mitochondrial membrane where it constitutes about 20% of the total lipid composition. It is essential for the optimal function of numerous enzymes that are involved in mitochondrial energy metabolism (Wikipedia). Cardiolipin biosynthesis occurs mainly in the mitochondria, but there also exists an alternative synthesis route for CDP-diacylglycerol that takes place in the endoplasmic reticulum. This second route may supplement this pathway. All membrane-localized enzymes are coloured dark green in the image. First, dihydroxyacetone phosphate (or glycerone phosphate) from glycolysis is used by the cytosolic enzyme glycerol-3-phosphate dehydrogenase [NAD(+)] to synthesize sn-glycerol 3-phosphate. Second, the mitochondrial outer membrane enzyme glycerol-3-phosphate acyltransferase esterifies an acyl-group to the sn-1 position of sn-glycerol 3-phosphate to form 1-acyl-sn-glycerol 3-phosphate (lysophosphatidic acid or LPA). Third, the enzyme 1-acyl-sn-glycerol-3-phosphate acyltransferase converts LPA into phosphatidic acid (PA or 1,2-diacyl-sn-glycerol 3-phosphate) by esterifying an acyl-group to the sn-2 position of the glycerol backbone. PA is then transferred to the inner mitochondrial membrane to continue cardiolipin synthesis. Fourth, magnesium-dependent phosphatidate cytidylyltransferase catalyzes the conversion of PA into CDP-diacylglycerol. Fifth, CDP-diacylglycerol--glycerol-3-phosphate 3-phosphatidyltransferase synthesizes phosphatidylglycerophosphate (PGP). Sixth, phosphatidylglycerophosphatase and protein-tyrosine phosphatase dephosphorylates PGP to form phosphatidylglycerol (PG). Last, cardiolipin synthase catalyzes the synthesis of cardiolipin by transferring a phosphatidyl group from a second CDP-diacylglycerol to PG. It requires a divalent metal cation cofactor.

Reactions among these elements
1. Dihydroxyacetone phosphate + NADH => Glycerol 3-phosphate + NAD; enzyme: Glycerol-3-phosphate dehydrogenase [NAD(+)], cytoplasmic (GPD1)

Proteins
Glycerol-3-phosphate dehydrogenase [NAD(+)], cytoplasmic (GPD1, P21695); 1-Acyl-sn-glycerol-3-phosphate acyltransferase epsilon (AGPAT5, Q9NUQ2); Phosphatidate cytidylyltransferase 2 (CDS2, O95674); CDP-diacylglycerol--glycerol-3-phosphate 3-phosphatidyltransferase, mitochondrial (PGS1, Q32NB8); Phosphatidylglycerophosphatase and protein-tyrosine phosphatase 1 (PTPMT1, Q8WUK0); Cardiolipin synthase (CRLS1, Q9UJA2); Glycerol-3-phosphate acyltransferase

Genes in the diagram
GPAM

Metabolites
CDP-DG(i-18:0/i-21:0); Coenzyme A; Cytidine monophosphate; Cytidine triphosphate; Dihydroxyacetone phosphate; Glycerol 3-phosphate; Hydrogen Ion; Isohexadecanoyl-CoA; LysoPA(16:0/0:0); NAD; NADH; PG(16:0/16:0); Phosphate; Pyrophosphate; Water

References
PMID 16678169, PMID 21173190, PMID 22409430, PMID 18238778, PMID 16460752, PMID 24549054, PMID 7772607, PMID 14702039, PMID 17974005